One subsystem of MGYG000308428.gff (ParkinsonLab/ChickenGIT_modeling), a genome-scale metabolic model of an organism or community that the file does not name: 3 reactions and 1 gene.

1. 3-Oxopropanoate:NAD+ oxidoreductase (decarboxylating, CoA-acetylating), EC 1.2.1.18
   NAD + CoA + 3-Oxopropanoate -> NADH + Acetyl-CoA + CO2  (cytosol)
   Genes: MGYG000308428_58_14015_15445
   KEGG R00705; MetaNetX MNXR101665

2. 3-Oxopropanoate:NADP+ oxidoreductase (decarboxylating, CoA-acetylating), EC 1.2.1.18
   CoA + NADP + 3-Oxopropanoate -> Acetyl-CoA + NADPH + CO2  (cytosol)
   Genes: MGYG000308428_58_14015_15445
   KEGG R00706; MetaNetX MNXR106650

3. 3-oxopropanoate:NADP+ oxidoreductase (CoA-malonylating), EC 1.2.1.18
   CoA + NADP + 3-Oxopropanoate <-> H+ + NADPH + Malonyl-CoA  (cytosol)
   Genes: MGYG000308428_58_14015_15445
   KEGG R00740; MetaNetX MNXR106663

Subsystem: myo-inositol degradation I